# Butanoate metabolism - Campylobacter jejuni subsp. jejuni IA3902
KEGG pathway cji00650
Organism: Campylobacter jejuni subsp. jejuni IA3902 (Prokaryotes > Bacteria > Campylobacterota > Campylobacter)
Projected from a reference pathway through KEGG orthologs, so not all of it need apply to this organism.
Class: Metabolism > Carbohydrate metabolism

Reactions:
Succinate <=> Fumarate. Quinone + Succinate <=> Hydroquinone + Fumarate (R02164, EC 1.3.5.1). Catalysed by succinate dehydrogenase flavoprotein subunit: frdA (CJSA_0382); succinate dehydrogenase iron-sulfur subunit: sdhB (CJSA_0410); succinate dehydrogenase cytochrome b subunit: sdhB (CJSA_0411); succinate dehydrogenase iron-sulfur subunit: frdB (CJSA_0383); succinate dehydrogenase subunit C: frdC (CJSA_0381).
Pyruvate => (S)-2-Acetolactate. (S)-2-Acetolactate + CO2 <=> 2 Pyruvate (R00226, EC 2.2.1.6). Catalysed by acetolactate synthase I/II/III large subunit: ilvB (CJSA_0542); acetolactate synthase I/III small subunit: ilvH (CJSA_0543).
Pyruvate => Acetyl-CoA. 2 Reduced ferredoxin + Acetyl-CoA + CO2 + 2 H+ <=> 2 Oxidized ferredoxin + Pyruvate + CoA (R01196, EC 1.2.7.1, 1.2.7.11). Catalysed by 2-oxoglutarate/2-oxoacid ferredoxin oxidoreductase subunit alpha: oorA (CJSA_0503); 2-oxoglutarate/2-oxoacid ferredoxin oxidoreductase subunit beta: oorB (CJSA_0504); pyruvate-ferredoxin/flavodoxin oxidoreductase: CJSA_1399.
